Methionine Biosynthesis in Leptospira interrogans serovar Lai str. 56601
Subsystem of Leptospira_interrogans_serovar_Lai_str._56601_SEED_model (yw595/SEED), a genome-scale metabolic model of Leptospira interrogans serovar Lai str. 56601. It holds 17 reactions and 13 genes.

reaction | equation | compartment | EC | gene rule | PMID
rxn04954: 5-methyltetrahydrofolate:NAD+ oxidoreductase | NAD + 5-Methyltetrahydrofolate <-> NADH + H+ + 5-10-Methylenetetrahydrofolate | cytosol | 1.5.1.20 | peg.4362 | -
rxn00910: 5-methyltetrahydrofolate:NADP+ oxidoreductase | NADP + 5-Methyltetrahydrofolate <-> NADPH + H+ + 5-10-Methylenetetrahydrofolate | cytosol | 1.5.1.20 | peg.4362 | -
rxn00141: S-Adenosyl-L-homocysteine hydrolase | H2O + S-Adenosyl-homocysteine <-> Homocysteine + Adenosine | cytosol | 3.3.1.1 | peg.4466 | -
rxn06078: O-Acetyl-L-homoserine acetate-lyase (adding methanethiol) | H2S2O3 + O-Acetyl-L-homoserine + trdrd <-> Acetate + Sulfite + Homocysteine + trdox | cytosol | 2.5.1.49 | peg.2062 | -
rxn02302: O-Acetyl-L-homoserine succinate-lyase (adding cysteine) | L-Cysteine + O-Acetyl-L-homoserine <-> Acetate + Cystathionine | cytosol | 2.5.1.49 | peg.113 | -
rxn05733: cysteine synthase (Thiosulfate) | H2S2O3 + O-Acetyl-L-serine + trdrd <-> Acetate + Sulfite + L-Cysteine + trdox | cytosol | 4.2.99.8 | (peg.1719) or (peg.2097) | -
rxn01816: O-Succinyl-L-homoserine succinate-lyase (adding cysteine) | Succinate + Cystathionine <-> L-Cysteine + O-Succinyl-L-homoserine | cytosol | 4.2.99.9 | peg.113 | -
rxn00740: O-Succinyl-L-homoserine succinate-lyase (adding cysteine) | H2O + O-Succinyl-L-homoserine -> NH3 + Succinate + H+ + 2-Oxobutyrate | cytosol | 2.5.1.48 | peg.113 | -
rxn05957: O-Succinyl-L-homoserine succinate-lyase (adding cysteine) | H2S + O-Succinyl-L-homoserine <-> Succinate + H+ + Homocysteine | cytosol | 2.5.1.48 | peg.2062 | -
rxn00693: 5-Methyltetrahydrofolate:L-homocysteine S-methyltransferase | Homocysteine + 5-Methyltetrahydrofolate <-> L-Methionine + Tetrahydrofolate | cytosol | 2.1.1.14 | peg.4468 | -
rxn00126: ATP:L-methione S-adenosyltransferase | H2O + ATP + L-Methionine -> Phosphate + PPi + S-Adenosyl-L-methionine | cytosol | 2.5.1.6 | peg.2633 | -
rxn01302: L-Homoserine:NADP+ oxidoreductase | NADP + L-Homoserine <-> NADPH + H+ + L-Aspartate4-semialdehyde | cytosol | 1.1.1.3 | peg.3637 | -
rxn00423: serine O-acetyltransferase | Acetyl-CoA + L-Serine -> CoA + O-Acetyl-L-serine | cytosol | 2.3.1.30 | peg.62 | -
rxn00649: O3-Acetyl-L-serine acetate-lyase (adding hydrogen sulfide) | H2S + O-Acetyl-L-serine -> Acetate + H+ + L-Cysteine | cytosol | 2.5.1.65 | (peg.1719) or (peg.2097) | -
rxn01300: ATP:L-homoserine O-phosphotransferase | ATP + L-Homoserine <-> ADP + O-Phospho-L-homoserine | cytosol | 2.7.1.39 | peg.2134 | -
rxn01303: Acetyl-CoA:L-homoserine O-acetyltransferase | Acetyl-CoA + L-Homoserine -> CoA + O-Acetyl-L-homoserine | cytosol | 2.3.1.31 | peg.2060 and peg.2061 | -
rxn00952: O-Acetyl-L-homoserine acetate-lyase (adding methanethiol) | H2S + O-Acetyl-L-homoserine -> Acetate + H+ + Homocysteine | cytosol | 2.5.1.49 | peg.2062 | -

Genes: peg.2062, peg.4362, peg.4466, peg.4468, peg.3637, peg.113, peg.62, peg.1719, peg.2097, peg.2134, peg.2060, peg.2061, peg.2633